382_genome (pavan-kumar-s/community_modelling): pyridoxal 5'-phosphate salvage II (plants)
Organism: an organism or community that the file does not name
12 reactions and 6 genes.

reaction | equation | compartment | EC | gene rule | PMID
rxn00123_c0: pyridoxal-5'-phosphate phosphohydrolase | H2O + Pyridoxal phosphate -> Phosphate + Pyridoxal | cytosol | 3.1.3.74 | NODE_3_16681_15866 | -
rxn00124_c0: ATP:pyridoxal 5'-phosphotransferase | ATP + Pyridoxal -> H+ + ADP + Pyridoxal phosphate | cytosol | 2.7.1.35 | NODE_1_208956_208099 or NODE_1_1067632_1066820 | -
rxn09071_c0: pyridoxine 5'-phosphate oxidase (anaerboic | NAD + Pyridoxine phosphate <-> H+ + NADH + Pyridoxal phosphate | cytosol | 1.4.3.5 | NODE_1_211077_210424 | -
rxn01249_c0: Pyridoxine:NADP+ 4-oxidoreductase | NADP + Pyridoxol <-> H+ + NADPH + Pyridoxal | cytosol | 1.1.1.65 | NODE_1_4649_5506 | -
rxn00208_c0: Pyridoxamine-5'-phosphate:oxygen oxidoreductase (deaminating) | H2O + O2 + Pyridoxamine phosphate -> H2O2 + NH3 + Pyridoxal phosphate | cytosol | 1.4.3.5 | NODE_1_211077_210424 | -
rxn00209_c0: Pyridoxine 5-phosphate:oxygen oxidoreductase (deaminating) | O2 + Pyridoxine phosphate -> H2O2 + Pyridoxal phosphate | cytosol | 1.4.3.5 | NODE_1_211077_210424 | -
rxn01251_c0: Pyridoxamine:oxygen oxidoreductase (deaminating) | H2O + O2 + PM -> H2O2 + NH3 + Pyridoxal | cytosol | 1.4.3.5 | NODE_1_211077_210424 | -
rxn01252_c0: Pyridoxine:oxygen oxidoreductase (deaminating) | O2 + Pyridoxol -> H2O2 + Pyridoxal | cytosol | 1.4.3.5 | NODE_1_211077_210424 or NODE_1_3632940_3631276 | -
rxn01396_c0: ATP:pyridoxine 5'-phosphotransferase | ATP + Pyridoxol -> H+ + ADP + Pyridoxine phosphate | cytosol | 2.7.1.35 | NODE_1_208956_208099 or NODE_1_1067632_1066820 | -
rxn01398_c0: pyridoxine-5'-phosphate phosphohydrolase | H2O + Pyridoxine phosphate -> Phosphate + Pyridoxol | cytosol | 3.1.3.74 | NODE_3_16681_15866 | -
rxn01807_c0: ATP:pyridoxal 5'-phosphotransferase | ATP + PM -> H+ + ADP + Pyridoxamine phosphate | cytosol | 2.7.1.35 | NODE_1_208956_208099 or NODE_1_1067632_1066820 | -
rxn01808_c0: pyridoxamine-5'-phosphate phosphohydrolase | H2O + Pyridoxamine phosphate -> Phosphate + PM | cytosol | 3.1.3.74 | NODE_3_16681_15866 | -